Sphingolipid metabolism in Escherichia coli O104 H4 str 11 4632 C2
Subsystem of AGORA2 Escherichia coli O104 H4 str 11 4632 C2, a genome-scale metabolic model of Escherichia coli O104 H4 str 11 4632 C2, version 2.01. It holds 13 reactions and 7 genes.

reaction | equation | compartment | EC | gene rule | PMID
N-Acetyl-D-galactosaminyl-(N-acetylneuraminyl)-D-galactosyl-D-glucosylceramide Hydrolase | N-Acetyl-D-galactosaminyl-1,4-beta-N-acetylneuraminyl-2,3-alpha-D- galactosyl-1,4-beta-D-glucosylceramide + H2O <=> N-acetylneuraminate + GA2 | cytosol | - | WP_000871517.1 | -
(N-Acetylneuraminyl)-D-galactosyl-D-glucosylceramide hydrolase | beta-D-Galactosyl-1,4-beta-D-glucosylceramide + N-acetylneuraminate <=> alpha-N-acetylneuraminosyl-(2->3)-beta-D-galactosyl-(1->4)-beta-D-glucosylceramide(1-) + H2O | cytosol | - | WP_000871517.1 | -
beta-D-Galactosyl-1,4-beta-D-glucosylceramide galactohydrolase | beta-D-Galactosyl-1,4-beta-D-glucosylceramide + H2O <=> D-Galactose + D-glucosyl-N-acylsphingosine | cytosol | - | EULG_RS15455 | -
beta-D-Galactosyl-1,4-beta-D-glucosylceramide galactohydrolase | beta-D-Galactosyl-1,4-beta-D-glucosylceramide + H2O <=> beta D-Galactose + D-glucosyl-N-acylsphingosine | cytosol | - | EULG_RS15455 | -
Phosphatidate Phosphatase | ceramide 1-phosphate(2-) + H2O => N-acylsphingosine + phosphate | cytosol | 3.1.3.4 | WP_001299673.1 | -
Sphingomyelin Synthase (Homo Sapiens) | N-acylsphingosine + Phosphatidylcholine => diglyceride + sphingomyelin betaine | cytosol | - | WP_000461657.1 | -
Sphingomyelin Phosphodiesterase | H2O + sphingomyelin betaine => choline phosphate(1-) + N-acylsphingosine + H+ | cytosol | 3.1.4.12 | EULG_RS18145 | -
S-Adenosyl-L-Methionine:Phosphodimethylethanolamine N-Methyltransferase | Phosphodimethylethanolamine + S-Adenosyl-L-methionine <=> S-Adenosyl-L-homocysteine + choline phosphate(1-) | cytosol | 2.1.1.103 | WP_000139040.1 | -
S-Adenosyl-L-Methionine:Methylethanolamine Phosphate N-Methyltransferase | N-methylethanolaminium phosphate(1-) + S-Adenosyl-L-methionine <=> Phosphodimethylethanolamine + S-Adenosyl-L-homocysteine + 2 H+ | cytosol | 2.1.1.103 | WP_000139040.1 | -
Phosphatidate Phosphatase | H2O + sphingosine 1-phosphate(1-) => phosphate + sphingosine(1+) | cytosol | 3.1.3.4 | WP_001299673.1 | -
Sialidase, Cytosol (Neu2) | N-acetylneuraminosyl-D-galactosyl-N-acetyl-D-galactosaminyl-(N-acetylneuraminosyl)-D-galactosyl-D-glucosylceramide dianion + H2O => N-acetylneuraminate + ganglioside GM1 | cytosol | - | WP_000871517.1 | -
Serine C-Palmitoyltransferase | H+ + Palmitoyl-CoA (n-C16:0CoA) + L-serine => (2S)-1-hydroxy-3-oxooctadecan-2-aminium + CO2 + CoA | cytosol | 2.3.1.50 | WP_000184831.1 | -
3-Sn-Phosphatidate Phosphohydrolase Sphingolipid Metabolism | H2O + (2S,3R)-2-azaniumyl-3-hydroxyoctadecyl phosphate => phosphate + sphinganine(1+) | cytosol | 3.1.3.4 | WP_001299673.1 | -